Amino acid metabolism: Cysteine and methionine metabolism in an organism or community that the file does not name
Subsystem of iRJ1321_auto (svooss/iSO1949_N_oceanica-GEM), a genome-scale metabolic model of an organism or community that the file does not name. It holds 45 reactions and 42 genes.

- 4 H+ + L-Homocysteine + 5-Methyltetrahydropteroyltri-L-glutamate <=> L-Methionine + Tetrahydropteroyltri-L-glutamate in the mitochondrion. 5-methyltetrahydropteroyltriglutamate---homocysteine s-methyltransferase (EC 2.1.1.14), encoded by Naga_100793g2 or Naga_100011g54.
- 2-Oxoglutarate + L-Cysteate <=> L-Glutamate + 3-Sulfopyruvate in the chloroplast. aspartate transaminase (EC 2.6.1.1), encoded by Naga_100015g62 or Naga_100041g30 or Naga_100027g55 or Naga_100063g5 or Naga_100144g10 or Naga_100010g40 or Naga_100017g28.
- Hydrogen selenide + O-Acetyl-L-serine <=> 2 H+ + Acetate + Selenocysteine in the cytoplasm. cysteine synthase (EC 2.5.1.47), encoded by Naga_100266g1 or Naga_100573g3 or Naga_100014g14 or Naga_100079g12 or Naga_100024g40.
- 2-Oxoglutarate + 3-Sulfino-L-alanine => L-Glutamate + 3-Sulfinopyruvate in the mitochondrion. aspartate aminotransferase, glutamate forming (EC 2.6.1.1), encoded by Naga_100010g40 or Naga_100041g30.
- H2O + 3-Sulfinopyruvate => Pyruvate + H+ + Sulfite in the mitochondrion. 3-sulfinopyruvate hydrolase (spontaneous), chloroplast, no gene assigned.
- O-Phospho-L-homoserine + L-Cysteine => Orthophosphate + L-Cystathionine in the cytoplasm. cystathionine gamma-synthase (EC 2.5.1.-), encoded by Naga_100535g3 or Naga_100222g5.
- L-Homocysteine + 5-Methyltetrahydrofolate => L-Methionine + Tetrahydrofolate in the mitochondrion. methionine synthase (EC 2.1.1.13), encoded by Naga_100122g16.
- O-Acetyl-L-homoserine + methanethiol => H+ + Acetate + L-Methionine in the cytoplasm. O-acetylhomoserine aminocarboxypropyltransferase (EC 2.5.1.49), encoded by Naga_100573g3 or Naga_100462g3.
- H2O + Adenosine 5-triphosphate + L-Methionine => Orthophosphate + Diphosphate + S-Adenosyl-L-methionine in the cytoplasm. methionine adenosyltransferase (EC 2.5.1.6), encoded by Naga_100084g4.
- S-Adenosyl-L-methionine => H+ + 5-Methylthioadenosine + 1-Aminocyclopropane-1-carboxylate in the cytoplasm. 1-aminocyclopropane-1-carboxylate synthase (EC 4.4.1.14), encoded by Naga_100927g1 or Naga_100019g9 or Naga_100027g55 or Naga_100063g5 or Naga_100020g17 or Naga_100127g11 or Naga_100015g62 or Naga_100017g28 or Naga_100003g167.
- H2O + 5-Methylthioadenosine => Adenine + 5-Methylthio-D-ribose in the cytoplasm. methylthioadenosine nucleosidase (EC 3.2.2.16), encoded by Naga_100003g166.
- Adenosine 5-triphosphate + 5-Methylthio-D-ribose => H+ + Adenosine 5-diphosphate + S-Methyl-5-thio-alpha-D-ribose 1-phosphate in the cytoplasm. s-methyl-5-thioribose kinase (EC 2.7.1.100), encoded by Naga_100310g4.
- S-Methyl-5-thio-alpha-D-ribose 1-phosphate => S-Methyl-5-thio-D-ribulose 1-phosphate in the cytoplasm. s-methyl-5-thioribose-1-phosphate isomerase (EC 5.3.1.23), encoded by Naga_100310g4.
- S-Methyl-5-thio-D-ribulose 1-phosphate => H2O + 2,3-Diketo-5-methylthiopentyl-1-phosphate in the cytoplasm. methylthioribulose 1-phosphate dehydratase (EC 4.2.1.109), encoded by Naga_100401g1.
- H2O + 2,3-Diketo-5-methylthiopentyl-1-phosphate => H+ + Orthophosphate + 1,2-Dihydroxy-5-(methylthio)pent-1-en-3-one in the cytoplasm. acireductone synthase (EC 3.1.3.77), encoded by Naga_100401g1.
- Oxygen + 1,2-Dihydroxy-5-(methylthio)pent-1-en-3-one => H+ + Formate + 2-oxo-4-methylthiobutanoate in the cytoplasm. acireductone dioxygenase [iron(II)-requiring] (EC 1.13.11.54), encoded by Naga_100213g6.
- Oxygen + 1,2-Dihydroxy-5-(methylthio)pent-1-en-3-one => H+ + Formate + 2-Keto-4-methylthiobutyric acid in the cytoplasm. acireductone dioxygenase (EC 1.13.11.54), encoded by Naga_100213g6.
- L-Glutamate + 2-Keto-4-methylthiobutyric acid => 2-Oxoglutarate + L-Methionine in the cytoplasm. methionine-oxoglutarate transaminase (EC 2.6.1.5), encoded by Naga_100145g15 or Naga_100041g30 or Naga_100027g55 or Naga_100063g5 or Naga_100144g10 or Naga_100010g40 or Naga_100015g62 or Naga_100017g28.
- 2-Oxoglutarate + L-Cysteate <=> L-Glutamate + 3-Sulfopyruvate in the cytoplasm. aspartate transaminase (EC 2.6.1.1), encoded by Naga_100015g62 or Naga_100041g30 or Naga_100027g55 or Naga_100063g5 or Naga_100144g10 or Naga_100010g40 or Naga_100017g28.
- 2,3-Diketo-5-methylthiopentyl-1-phosphate => H+ + 2-Hydroxy-3-keto-5-methylthiopentenyl-1-phosphate in the cytoplasm. 2,3-diketo-5-methylthiopentyl-1-phosphate enolase (EC 5.3.2.5), encoded by Naga_100401g1.
- H2O + 2-Hydroxy-3-keto-5-methylthiopentenyl-1-phosphate => Orthophosphate + 1,2-Dihydroxy-5-(methylthio)pent-1-en-3-one in the cytoplasm. 2-hydroxy-3-keto-5-methylthiopentenyl-1-phosphate phosphatase (EC 3.1.3.87), encoded by Naga_100401g1.
- H+ + S-Adenosyl-L-methionine => CO2 + S-Adenosylmethioninamine in the cytoplasm. adenosylmethionine decarboxylase (EC 4.1.1.50), encoded by Naga_100233g4 or Naga_100919g1.
- Putrescine + S-Adenosylmethioninamine => H+ + 5-Methylthioadenosine + Spermidine in the cytoplasm. spermidine synthase (EC 2.5.1.16), encoded by Naga_100006g94.
- H2O + S-Adenosyl-L-homocysteine => S-D-Ribosyl-L-homocysteine + Adenine in the cytoplasm. adenosylhomocysteine nucleosidase (EC 3.2.2.9), encoded by Naga_100003g166.
- H2O + L-Cysteine => Ammonia + H+ + Pyruvate + Hydrogen sulfide in the cytoplasm. cystathionine gamma-lyase (EC 4.4.1.1), encoded by Naga_100059g29 or Naga_100004g140 or Naga_100002g102.
- O-Acetyl-L-homoserine + Hydrogen sulfide => H+ + Acetate + L-Homocysteine in the cytoplasm. o-acetylhomoserine aminocarboxypropyltransferase (EC 2.5.1.49), encoded by Naga_100573g3 or Naga_100462g3.
- H2O + N-Formylmethionine => L-Methionine + Formate in the chloroplast. formylmethionine deformylase (EC 3.5.1.31), encoded by Naga_100009g109.
- L-Homocysteine + S-Adenosyl-L-methionine => H+ + L-Methionine + S-Adenosyl-L-homocysteine in the mitochondrion. homocysteine S-methyltransferase, encoded by Naga_100017g12 or Naga_100122g16.
- Acetyl coenzyme A + L-Serine => O-Acetyl-L-serine + CoA in the chloroplast. serine o-acetyltransferase (EC 2.3.1.30), encoded by Naga_100020g40.
- O-Acetyl-L-serine + Thiosulfate <=> H+ + Acetate + S-Sulfo-L-cysteine in the chloroplast. cysteine synthase (EC 2.5.1.47), encoded by Naga_100266g1 or Naga_100573g3 or Naga_100014g14 or Naga_100079g12 or Naga_100024g40.
- O-Acetyl-L-serine + Hydrogen selenide <=> 2 H+ + Acetate + Selenocysteine in the chloroplast. cysteine synthase (EC 2.5.1.47), encoded by Naga_100266g1 or Naga_100573g3 or Naga_100014g14 or Naga_100079g12 or Naga_100024g40.
- O-Acetyl-L-serine + Hydrogen sulfide => H+ + Acetate + L-Cysteine in the chloroplast. cysteine synthase (EC 2.5.1.47), encoded by Naga_100266g1 or Naga_100573g3 or Naga_100014g14 or Naga_100079g12 or Naga_100024g40.
- L-Cysteine + O-Phospho-L-homoserine => Orthophosphate + L-Cystathionine in the chloroplast. cystathionine gamma-synthase (EC 2.5.1.-), encoded by Naga_100535g3 or Naga_100222g5.
- H2O + L-Cystathionine => H+ + Ammonia + Pyruvate + L-Homocysteine in the chloroplast. cystathionine beta-lyase (EC 4.4.1.8), encoded by Naga_100126g2 or Naga_100573g3.
- L-Cysteine + Oxygen => H+ + 3-Sulfino-L-alanine in the chloroplast. cysteine dioxygenase (EC 1.13.11.20), encoded by Naga_100188g9.
- 2-Oxoglutarate + 3-Sulfino-L-alanine => L-Glutamate + 3-Sulfinopyruvate in the chloroplast. aspartate aminotransferase, glutamate forming (EC 2.6.1.1), encoded by Naga_100010g40 or Naga_100041g30.
- H2O + 3-Sulfinopyruvate => H+ + Pyruvate + Sulfite in the chloroplast. 3-sulfinopyruvate hydrolase (spontaneous), chloroplast, no gene assigned.
- Acetyl coenzyme A + L-Homoserine => CoA + O-Acetyl-L-homoserine in the mitochondrion. homoserine o-acetyltransferase (EC 2.3.1.31), encoded by Naga_100025g66.
- O-Acetyl-L-homoserine + L-Cysteine => H+ + Acetate + L-Cystathionine in the mitochondrion. cystathionine gamma-synthase (EC 2.5.1.48), encoded by Naga_100535g3 or Naga_100222g5.
- H2O + S-Adenosyl-L-homocysteine => L-Homocysteine + Adenosine in the cytoplasm. adenosylhomocysteinase (EC 3.3.1.1), encoded by Naga_100041g31.
- L-Cysteine + O-Acetyl-L-homoserine => H+ + Acetate + L-Cystathionine in the cytoplasm. cystathionine gamma-synthase (EC 2.5.1.48), encoded by Naga_100535g3 or Naga_100222g5.
- Ammonia + 2 H+ + Succinate + 2-Oxobutanoate => H2O + O-Succinyl-L-homoserine in the cytoplasm. cystathionine gamma-synthase (EC 2.5.1.48), encoded by Naga_100535g3 or Naga_100222g5 or Naga_100462g3.
- L-Cysteine + O-Succinyl-L-homoserine => H+ + Succinate + L-Cystathionine in the cytoplasm. cystathionine gamma-synthase (EC 2.5.1.48), encoded by Naga_100535g3 or Naga_100222g5 or Naga_100462g3.
- Ammonia + 2 H+ + Succinate + 2-Oxobutanoate => H2O + O-Succinyl-L-homoserine in the mitochondrion. cystathionine gamma-synthase (EC 2.5.1.48), encoded by Naga_100535g3 or Naga_100222g5 or Naga_100462g3.
- O-Succinyl-L-homoserine + L-Cysteine => H+ + Succinate + L-Cystathionine in the mitochondrion. cystathionine gamma-synthase (EC 2.5.1.48), encoded by Naga_100535g3 or Naga_100222g5 or Naga_100462g3.